A KEGG organism pathway
Organism: Tessaracoccus lacteus (Prokaryotes > Bacteria > Actinomycetota > Tessaracoccus)
Projected from a reference pathway through KEGG orthologs, so not all of it need apply to this organism.
Only part of this genome's gene assignments is listed here.

Reactions:
- Acetyl-[acyl-carrier protein] + Malonyl-[acyl-carrier protein] => Acetoacetyl-[acp]. Acetyl-[acyl-carrier protein] + Malonyl-[acyl-carrier protein] <=> Acetoacetyl-[acp] + CO2 + Acyl-carrier protein (R04355, EC 2.3.1.179). Catalysed by 3-oxoacyl-[acyl-carrier-protein] synthase II: QH948_05970.
- Butyryl-[acp] + Malonyl-[acyl-carrier protein] => 3-Oxohexanoyl-[acp]. Butyryl-[acp] + Malonyl-[acyl-carrier protein] <=> 3-Oxohexanoyl-[acp] + CO2 + Acyl-carrier protein (R04952, EC 2.3.1.179). Catalysed by 3-oxoacyl-[acyl-carrier-protein] synthase II: QH948_05970.
- Hexanoyl-[acp] + Malonyl-[acyl-carrier protein] => 3-Oxooctanoyl-[acp]. Hexanoyl-[acp] + Malonyl-[acyl-carrier protein] <=> 3-Oxooctanoyl-[acp] + CO2 + Acyl-carrier protein (R04957, EC 2.3.1.179). Catalysed by 3-oxoacyl-[acyl-carrier-protein] synthase II: QH948_05970.
- Octanoyl-[acp] + Malonyl-[acyl-carrier protein] => 3-Oxodecanoyl-[acp]. Octanoyl-[acp] + Malonyl-[acyl-carrier protein] <=> 3-Oxodecanoyl-[acp] + CO2 + Acyl-carrier protein (R04960, EC 2.3.1.179). Catalysed by 3-oxoacyl-[acyl-carrier-protein] synthase II: QH948_05970.
- Decanoyl-[acp] + Malonyl-[acyl-carrier protein] => 3-Oxododecanoyl-[acp]. Decanoyl-[acp] + Malonyl-[acyl-carrier protein] <=> 3-Oxododecanoyl-[acp] + CO2 + Acyl-carrier protein (R04963, EC 2.3.1.179). Catalysed by 3-oxoacyl-[acyl-carrier-protein] synthase II: QH948_05970.
- Dodecanoyl-[acyl-carrier protein] + Malonyl-[acyl-carrier protein] => 3-Oxotetradecanoyl-[acp]. Dodecanoyl-[acyl-carrier protein] + Malonyl-[acyl-carrier protein] <=> 3-Oxotetradecanoyl-[acp] + CO2 + Acyl-carrier protein (R04726, EC 2.3.1.179). Catalysed by 3-oxoacyl-[acyl-carrier-protein] synthase II: QH948_05970.
- Tetradecanoyl-[acp] + Malonyl-[acyl-carrier protein] => 3-Oxohexadecanoyl-[acp]. Tetradecanoyl-[acp] + Malonyl-[acyl-carrier protein] <=> 3-Oxohexadecanoyl-[acp] + CO2 + Acyl-carrier protein (R04968, EC 2.3.1.179). Catalysed by 3-oxoacyl-[acyl-carrier-protein] synthase II: QH948_05970.
- Hexadecanoic acid => Palmitoyl-CoA. ATP + Hexadecanoic acid + CoA <=> AMP + Palmitoyl-CoA + Diphosphate (R01280, EC 6.2.1.3). Catalysed by long-chain-fatty-acid---CoA ligase: QH948_09400.
- Hexadecanoyl-[acp] => 3-Oxostearoyl-[acp]. Hexadecanoyl-[acp] + Malonyl-[acyl-carrier protein] <=> 3-Oxostearoyl-[acp] + Acyl-carrier protein + CO2 (R07762, EC 2.3.1.179). Catalysed by 3-oxoacyl-[acyl-carrier-protein] synthase II: QH948_05970.

This pathway is Fatty acid metabolism - Tessaracoccus lacteus.
KEGG pathway tls01212
Class: Pathway map

Modules complete in this genome:
- beta-Oxidation, acyl-CoA synthesis (M00086)
